# Galactose metabolism - Pseudomonas sp. RU47
KEGG pathway psru00052
Organism: Pseudomonas sp. RU47 (Prokaryotes > Bacteria > other Gammaproteobacteria > Pseudomonas)
Genes are placed on KEGG's reference pathway by orthology. The organism may not use every step.
Only part of this genome's gene assignments is listed here.
Class: Metabolism > Carbohydrate metabolism

Reactions
D-Galactose <=> alpha-D-Galactose (R10619, EC 5.1.3.3). Catalysed by aldose 1-epimerase: CCX46_19505.
D-Glucose 1-phosphate <=> UDP-glucose. UTP + D-Glucose 1-phosphate <=> Diphosphate + UDP-glucose (R00289, EC 2.7.7.9). Catalysed by UTP--glucose-1-phosphate uridylyltransferase: galU (CCX46_13245), galU (CCX46_20070).
D-Glucose 1-phosphate <=> alpha-D-Glucose 6-phosphate (R00959, EC 5.4.2.2). Catalysed by phosphoglucomutase: CCX46_13960.

Modules complete in this genome
Galactonate degradation, De Ley-Doudoroff pathway, galactonate => glycerate-3P (M00552)
